Pantothenate and CoA biosynthesis in Segatella maculosa OT 289
Subsystem of 999422.3 (emmamglass/ProbioticsAndWomensHealth), a genome-scale metabolic model of Segatella maculosa OT 289. It holds 14 reactions and 15 genes.
The model file names no subsystems; reactions are grouped by the subsystem or pathway that their identifiers have in BiGG, VMH, KEGG or MetaCyc, so a group may be only a fragment of its pathway.
Gene identifiers with a prefix, such as actn:L083_1756, appear to be sequence matches in KEGG and can belong to other species.

- Pantoate + NADP ⇌ 2-Dehydropantoate + NADPH + H+ in the cytosol. (R)-Pantoate:NADP+ 2-oxidoreductase (EC 1.1.1.169), encoded by actn:L083_1756 or sdz:Asd1617_00381 or ddf:DEFDS_2126.
- H2O + 3-Methyl-2-oxobutanoate + 5-10-Methylenetetrahydrofolate ⇌ Tetrahydrofolate + 2-Dehydropantoate in the cytosol. 3-CH3-2-OXOBUTANOATE-OH-CH3-XFER-RXN (EC 2.1.2.11), encoded by poc:NCTC13071_01118.
- Pantetheine + ATP ⇌ Phosphopantetheine + ADP + H+ in the cytosol. ATP:pantothenate 4'-phosphotransferase (EC 2.7.1.33, 2.7.1.34), encoded by poc:NCTC13071_01854.
- ATP + Phosphopantetheine → PPi + Dephospho-CoA in the cytosol. Pantetheine-Phosphate Adenylyltransferase (EC 2.7.7.3), encoded by poc:NCTC13071_00397.
- Dephospho-CoA + ATP → ADP + CoA + H+ in the cytosol. Dephospho-Coa Kinase (EC 2.7.1.24), encoded by poc:NCTC13071_01371 or pdt:Prede_1602.
- N-Pantothenoylcysteine + ATP ⇌ (R)-4'-Phosphopantothenoyl-L-cysteine + ADP + H+ in the cytosol. ATP:pantothenate 4'-phosphotransferase (EC 2.7.1.33), encoded by poc:NCTC13071_01854.
- (R)-4'-Phosphopantothenoyl-L-cysteine + H+ → CO2 + Phosphopantetheine in the cytosol. N-[(R)-4'-Phosphopantothenoyl]-L-cysteine carboxy-lyase (EC 4.1.1.36), encoded by poc:NCTC13071_01806.
- 2 Pyruvate + H+ → ALCTT + CO2 in the cytosol. Acetolactate Synthase (EC 2.2.1.6), encoded by poc:NCTC13071_00846 or bfg:BF638R_2594 or poc:NCTC13071_00847.
- NADPH + H+ + ALCTT ⇌ NADP + 2,3-Dihydroxy-isovalerate in the cytosol. 2,3-Dihydroxy-3-Methylbutanoate:Nadp+ Oxidoreductase (Isomerizing) (EC 1.1.1.86), encoded by poc:NCTC13071_00844.
- 2,3-Dihydroxy-isovalerate → H2O + 3-Methyl-2-oxobutanoate in the cytosol. 2,3-Dihydroxy-3-methylbutanoate hydro-lyase (EC 4.2.1.9), encoded by poc:NCTC13071_00848.
- apo-ACP + CoA ⇌ Adenosine 3-5-bisphosphate + ACP in the cytosol. CoA:apo-[acyl-carrier-protein] pantetheinephosphotransferase (EC 2.7.8.-, 2.7.8.7), encoded by pdt:Prede_0424.
- H2O [cytosol] + ATP [cytosol] + PAN [extracellular] → ADP [cytosol] + Phosphate [cytosol] + H+ [cytosol] + PAN [cytosol]. ATP:pantothenate 4-phosphotransferase, no gene assigned.
- PAN + ATP ⇌ 4-phosphopantothenate + ADP + H+ in the cytosol. ATP:pantothenate 4'-phosphotransferase (EC 2.7.1.33), encoded by poc:NCTC13071_01854.
- 4-phosphopantothenate + CTP + L-Cysteine → PPi + CMP + 2 H+ + (R)-4'-Phosphopantothenoyl-L-cysteine in the cytosol. (R)-4'-Phosphopantothenate:L-Cysteine Ligase (EC 6.3.2.5), encoded by poc:NCTC13071_01806.